One subsystem of Path2Models BMID000000140300, a genome-scale metabolic model of Streptococcus pneumoniae (strain 670-6B): 5 reactions and 7 genes.
The model assigns no subsystems; reactions are grouped by the KEGG pathway of their KEGG reaction, so a group may be only a fragment of its pathway. Arrows are two-way because the pipeline did not curate directions.

reaction | equation | compartment | EC | gene rule | PMID
O3-acetyl-L-serine:hydrogen-sulfide 2-amino-2-carboxyethyltransferase | acetate + L-cysteine zwitterion ⇌ O-acetyl-L-serine zwitterion + hydrogen sulfide | intracellular | 2.5.1.47, 2.5.1.49, 2.5.1.65, 4.2.99.8 | SP670_2357 or MetaCyc_GHX7_2400_MONOMER | -
acetyl-CoA:L-serine O-acetyltransferase | CoA + O-acetyl-L-serine zwitterion ⇌ acetyl-CoA(4-) + L-serine | intracellular | 2.3.1.30 | SP670_0652 or MetaCyc_GHX7_652_MONOMER | -
O4-succinyl-L-homoserine:hydrogen sulfide S-(3-amino-3-carboxypropyl)transferase | O-succinyl-L-homoserinate(1-) + hydrogen sulfide ⇌ homocysteine zwitterion + succinate(2-) | intracellular | 2.5.1.-, 2.5.1.48, 4.2.99.9 | SP670_1605 | -
Succinyl-CoA:L-homoserine O-succinyltransferase | CoA + O-succinyl-L-homoserinate(1-) ⇌ L-homoserine zwitterion + succinyl-CoA(5-) | intracellular | 2.3.1.46 | SP670_1661 | -
thiosulfate:cyanide sulfurtranserase | H(+) + hydrogen cyanide + trioxidosulfanidosulfate(1-) ⇌ H(+) + isothiocyanic acid + HSO(3)(-) | intracellular | 2.8.1.1 | MetaCyc_GHX7_735_MONOMER | -

Subsystem: Sulfur metabolism